Isoquinoline alkaloid biosynthesis in Paenibacillus mucilaginosus (strain KNP414)
Subsystem of Path2Models BMID000000141518, a genome-scale metabolic model of Paenibacillus mucilaginosus (strain KNP414). It holds 2 reactions and 2 genes.
The model assigns no subsystems; reactions are grouped by the KEGG pathway of their KEGG reaction, so a group may be only a fragment of its pathway. Arrows are two-way because the pipeline did not curate directions.

1. L-tyrosine:2-oxoglutarate aminotransferase (MNXR32524_i), EC 2.6.1.1, 2.6.1.5, 2.6.1.57, 2.6.1.9
   2-oxoglutarate + L-tyrosine zwitterion <-> 3-(4-hydroxyphenyl)pyruvate + L-glutamate  (intracellular)
   Genes: KNP414_02798 or KNP414_07373

2. L-Tyrosine:oxygen oxidoreductase (deaminating) (MNXR14134_i), EC 1.4.3.2
   H(+) + H2O + dioxygen + L-tyrosine zwitterion <-> H(+) + NH4(+) + 3-(4-hydroxyphenyl)pyruvate + hydrogen peroxide  (intracellular)
   Genes: KNP414_02798 or KNP414_07373